Aromatic Compounds Degradation, Toluene Pathway in an organism or community that the file does not name
Subsystem of C1M14 (sirno/niche_expansion_data), a genome-scale metabolic model of an organism or community that the file does not name. It holds 11 reactions and 1 gene.
The model file names no subsystems; reactions are grouped by the subsystem or pathway that their identifiers have in BiGG, VMH, KEGG or MetaCyc, so a group may be only a fragment of its pathway.

1. Catechol 2 3 dioxygenase, EC 1.13.11.2
   O2 + Catechol -> 2-Hydroxymuconate semialdehyde  (cytosol)

2. 2 hydroxymuconic semi aldehyde, EC 3.7.1.9
   H2O + 2-Hydroxymuconate semialdehyde -> Formate + 2 H+ + 2-Oxopent-4-enoate  (cytosol)
   Genes: SEED_fig_6666666_289154_peg_1149

3. Toluene monooxygenase  pWW0, EC 1.14.13.-
   H+ + Nicotinamide adenine dinucleotide - reduced + O2 + P-methyltoluene -> H2O + Nicotinamide adenine dinucleotide + 4-methylbenzyl alcohol  (cytosol)

4. Benzyl alcohol dehydrogenase, EC 1.1.1.90
   Nicotinamide adenine dinucleotide + 4-methylbenzyl alcohol -> H+ + Nicotinamide adenine dinucleotide - reduced + P-methylbenzaldehyde  (cytosol)

5. Benzaldehyde dehydrogenase, EC 1.2.1.28, 1.2.1.3, 1.2.1.7
   H2O + Nicotinamide adenine dinucleotide + P-methylbenzaldehyde -> 2 H+ + Nicotinamide adenine dinucleotide - reduced + P-toluate  (cytosol)

6. Benzoate 1 2 dioxygenase, EC 1.14.12.-
   H+ + Nicotinamide adenine dinucleotide - reduced + O2 + P-toluate -> Nicotinamide adenine dinucleotide + Cis-1,2-Dihydroxy-4-methylcyclohexa-3,5-diene-1-carboxylate  (cytosol)

7. 1 2 dihydrodihydroxybenzoate dehydrogenase, EC 1.3.1.67
   Nicotinamide adenine dinucleotide + Cis-1,2-Dihydroxy-4-methylcyclohexa-3,5-diene-1-carboxylate -> CO2 + Nicotinamide adenine dinucleotide - reduced + 4-Methylcatechol  (cytosol)

8. Catechol 2 3 dioxygenase, EC 1.13.11.2
   O2 + 4-Methylcatechol -> H+ + 2-Hydroxy-5-methyl-cis,cis-muconic semialdehyde  (cytosol)

9. 2 hydroxymuconic semi aldehyde  p xylene, EC 3.7.1.9
   H2O + 2-Hydroxy-5-methyl-cis,cis-muconic semialdehyde -> Formate + H+ + 2-Hydroxy-cis-hex-2,4-dienoate  (cytosol)
   Genes: SEED_fig_6666666_289154_peg_1149

10. 2 oxopent 4 enoate hydratase p xylene, EC 4.2.1.132
   H2O + 2-Hydroxy-cis-hex-2,4-dienoate -> 4-Hydroxy-2-oxohexanoic acid  (cytosol)

11. 4-hydroxy-2-oxopentanoate aldolase(p-xylene), EC 4.1.3.43
   4-Hydroxy-2-oxohexanoic acid -> Propanal + Pyruvate  (cytosol)